Streptomycin biosynthesis - Cupriavidus sp. EM10
KEGG pathway cupe00521
Organism: Cupriavidus sp. EM10 (Prokaryotes > Bacteria > Betaproteobacteria > Cupriavidus)
Derived from the reference map by orthology, which does not show that the pathway is active here.
Only part of this genome's gene assignments is listed here.
Class: Metabolism > Biosynthesis of other secondary metabolites

Streptomycin is an aminocyclitol-aminoglycoside antibiotic produced by Streptomyces griseus. Streptomycin consists of aminocyclitol (streptidine), 6-deoxyhexose (streptose), and N-methyl-L-glucosamine moieties, which are formed by independent biosynthetic pathways. All of the moieties are derived from D-glucose. The streptidine moiety is synthesized via myo-inositol, which is then oxidized at C-1 and transaminated to give scyllo-inosamine. After phosphorylation, the compound is transamidinated by arginine. The same procedure is repeated at the C-3 position. The streptose moiety is made from D-glucose via a dTDP-glucose pathway. The exact biosynthetic route for the N-methyl-L-glucosamine moiety is unknown, though the biosynthetic gene cluster have been proposed.

## dTDP-L-Rha biosynthesis, Glc-1P => dTDP-L-Rha (module M00793, complete in this genome)
Step 1: D-Glucose 1-phosphate => dTDP-glucose. dTTP + D-Glucose 1-phosphate <=> Diphosphate + dTDP-glucose (R02328, EC 2.7.7.24). Catalysed by glucose-1-phosphate thymidylyltransferase: rfbA (KLP38_13210), rfbA (KLP38_25690).
Step 2: dTDP-glucose => dTDP-4-oxo-6-deoxy-D-glucose. dTDP-glucose <=> dTDP-4-oxo-6-deoxy-D-glucose + H2O (R06513, EC 4.2.1.46). Catalysed by dTDP-glucose 4,6-dehydratase: rfbB (KLP38_13220).
Step 3: dTDP-4-oxo-6-deoxy-D-glucose <=> dTDP-4-dehydro-beta-L-rhamnose (R06514, EC 5.1.3.13). Catalysed by dTDP-4-dehydrorhamnose 3,5-epimerase: rfbC (KLP38_24790).
Step 4: dTDP-4-dehydro-beta-L-rhamnose => dTDP-L-rhamnose. dTDP-L-rhamnose + NADP+ <=> dTDP-4-dehydro-beta-L-rhamnose + NADPH + H+ (R02777, EC 1.1.1.133). Catalysed by dTDP-4-dehydrorhamnose reductase: rfbD (KLP38_13215).

## Modules complete in this genome
  dTDP-L-Rha biosynthesis, Glc-1P => dTDP-L-Rha (M00793)
